One subsystem of 1163741.3 (emmamglass/PATHGENN), a genome-scale metabolic model of Helicobacter pylori Shi169: 7 reactions and 8 genes.
The model file names no subsystems; reactions are grouped by the subsystem or pathway that their identifiers have in BiGG, VMH, KEGG or MetaCyc, so a group may be only a fragment of its pathway.
Identifiers like cma:Cmaq_1977 are KEGG genes, often of other species, which seem to stand in for this genome's matching genes.

reaction | equation | compartment | EC | gene rule | PMID
Acylphosphatase | Acetylphosphate + H2O => Phosphate + Acetate + H+ | cytosol | 3.6.1.7 | cma:Cmaq_1977 | -
ATP:acetate adenylyltransferase | ATP + Acetate => Acetyl adenylate + PPi | cytosol | 6.2.1.1 | lok:Loa_02491 or hhp:HPSH112_02285 | -
Acetyl Adenylate:Coa Acetyltransferase | CoA + Acetyl adenylate <=> AMP + Acetyl-CoA + H+ | cytosol | 6.2.1.1 | lok:Loa_02491 or hhp:HPSH112_02285 | -
Glyoxalase Ii | (R)-S-Lactoylglutathione + H2O <=> D-Lactate + GSH + H+ | cytosol | 3.1.2.6 | crs:FQB35_10115 or hps:HPSH_02745 or roc:HF520_14930 | -
(S)-Malate:(acceptor) oxidoreductase | FAD + L-Malate <=> FADH2 + Oxaloacetate | cytosol | 1.1.5.4 | hhq:HPSH169_00410 | -
Diphosphate:Oxaloacetate Carboxy-Lyase (Transphosphorylating;Phosphoenolpyruvate-Forming) | PPi + Oxaloacetate <=> Phosphate + CO2 + Phosphoenolpyruvate | cytosol | 4.1.1.38 | - | -
ATP:pyruvate, water phosphotransferase | H2O + ATP + Pyruvate => Phosphate + AMP + Phosphoenolpyruvate + 3 H+ | cytosol | 2.7.9.2 | hhq:HPSH169_00580 | -

Genes: lok:Loa_02491, hhp:HPSH112_02285, cma:Cmaq_1977, crs:FQB35_10115, hps:HPSH_02745, roc:HF520_14930, hhq:HPSH169_00410, hhq:HPSH169_00580

Subsystem: Pyruvate metabolism